Nucleotide salvage pathway in Streptococcus pneumoniae SPAR55
Subsystem of AGORA2 Streptococcus pneumoniae SPAR55, a genome-scale metabolic model of Streptococcus pneumoniae SPAR55, version 2.01. It holds 4 reactions and 4 genes.

1. Adenine Phosphoribosyltransferase (ADPT), EC 2.4.2.7, 2.4.2.8
   Adenine + 5-Phospho-alpha-D-ribose 1-diphosphate -> AMP + Diphosphate  (cytosol)
   Genes: SPAR55_RS10185
   Rhea 16612; KEGG R00190; MetaNetX MNXR95482

2. Guanine Phosphoribosyltransferase (GUAPRT), EC 2.4.2.22, 2.4.2.7, 2.4.2.8
   Guanine + 5-Phospho-alpha-D-ribose 1-diphosphate -> GMP + Diphosphate  (cytosol)
   Genes: SPAR55_RS03430
   Rhea 25427; KEGG R01229; MetaNetX MNXR100409

3. Hypoxanthine Phosphoribosyltransferase (Hypoxanthine) (HXPRT), EC 2.4.2.8
   Hypoxanthine + 5-Phospho-alpha-D-ribose 1-diphosphate -> IMP + Diphosphate  (cytosol)
   Genes: SPAR55_RS03430
   Rhea 17976; KEGG R01132; MetaNetX MNXR100752

4. uracil phosphoribosyltransferase (UPPRT), EC 2.4.2.9
   5-Phospho-alpha-D-ribose 1-diphosphate + uracil -> Diphosphate + UMP  (cytosol)
   Genes: (SPAR55_RS06595 or SPAR55_RS08825) and SPAR55_RS08825
   KEGG R00966; MetaNetX MNXR105142